A KEGG organism pathway
Organism: Staphylococcus aureus subsp. aureus JH9 (MRSA/VISA) (Prokaryotes > Bacteria > Bacilli > Staphylococcus)
Projected from a reference pathway through KEGG orthologs, so not all of it need apply to this organism.

Reactions
  4-Methylcatechol => 2-Hydroxy-5-methyl-cis,cis-muconic semialdehyde. 4-Methylcatechol + Oxygen <=> 2-Hydroxy-5-methyl-cis,cis-muconic semialdehyde (R05295, EC 1.13.11.2). Catalysed by catechol 2,3-dioxygenase: SaurJH9_1253, SaurJH9_2545.
  2-Hydroxy-5-methyl-cis,cis-muconate <=> 2-Oxo-5-methyl-cis-muconate (R05389, EC 5.3.2.6). Catalysed by 4-oxalocrotonate tautomerase: SaurJH9_1424.
  2,3-Dihydroxytoluene => 2-Hydroxy-6-keto-2,4-heptadienoate. 2,3-Dihydroxytoluene + Oxygen <=> 2-Hydroxy-6-keto-2,4-heptadienoate (R04089, EC 1.13.11.2). Catalysed by catechol 2,3-dioxygenase: SaurJH9_1253, SaurJH9_2545.

This pathway is Xylene degradation - Staphylococcus aureus subsp. aureus JH9 (MRSA/VISA).
KEGG pathway saj00622
Class: Metabolism > Xenobiotics biodegradation and metabolism
